Peptidoglycan biosynthesis in an organism or community that the file does not name
Subsystem of BPE_RA2 (Devlin-Moyer/macaw), a genome-scale metabolic model of an organism or community that the file does not name. It holds 5 reactions and 3 genes.

reaction | equation | compartment | EC | gene rule | PMID
R05627: undecaprenyl-diphosphate phosphohydrolase | H2O + di-trans,poly-cis-Undecaprenyl diphosphate => Orthophosphate + di-trans,poly-cis-Undecaprenyl phosphate | system | 3.6.1.27 | BP1904 | -
R05629: UDPMurAc(oyl-L-Ala-D-gamma-Glu-L-Lys-D-Ala-D-Ala):undecaprenyl-phosphate phospho-N-acetylmuramoyl-pentapeptide-transferase | UDPMurNAc(oyl-L-Ala-D-gamma-Glu-L-Lys-D-Ala-D-Ala) + di-trans,poly-cis-Undecaprenyl phosphate <=> UMP + MurAc(oyl-L-Ala-D-gamma-Glu-L-Lys-D-Ala-D-Ala)-diphospho-undecaprenol | system | 2.7.8.13 | BP3026 | -
R05662: UDP-N-acetyl-D-glucosamine:N-acetyl-alpha-D-muramyl(oyl-L-Ala-gamma-D-Glu-L-Lys-D-Ala-D-Ala)-diphosphoundecaprenol 4-beta-N-acetylglucosaminlytransferase | UDP-N-acetyl-alpha-D-glucosamine + MurAc(oyl-L-Ala-D-gamma-Glu-L-Lys-D-Ala-D-Ala)-diphospho-undecaprenol <=> UDP + Undecaprenyl-diphospho-N-acetylmuramoyl-(N-acetylglucosamine)-L-alanyl-gamma-D-glutamyl-L-lysyl-D-alanyl-D-alanine | system | 2.4.1.227 | BP3023 | -
R05630: UDP-N-acetylmuramoyl-L-alanyl-gamma-D-glutamyl-meso-2,6-diaminopimeloyl-D-alanyl-D-alanine:undecaprenyl-phosphate phospho-N-acetylmuramoyl-pentapeptide-transferase | UDP-N-acetylmuramoyl-L-alanyl-D-glutamyl-6-carboxy-L-lysyl-D-alanyl-D-alanine + di-trans,poly-cis-Undecaprenyl phosphate => UMP + Undecaprenyl-diphospho-N-acetylmuramoyl-L-alanyl-D-glutamyl-meso-2,6-diaminopimeloyl-D-alanyl-D-alanine | system | 2.7.8.13 | BP3026 | -
R05032: UDP-N-acetyl-D-glucosamine:undecaprenyl-diphospho-N-acetylmuramoyl-L-alanyl-gamma-D-glutamyl-meso-2,6-diaminopimeloyl-D-alanyl-D-alanine 4-beta-N-acetylglucosaminlytransferase | UDP-N-acetyl-alpha-D-glucosamine + Undecaprenyl-diphospho-N-acetylmuramoyl-L-alanyl-D-glutamyl-meso-2,6-diaminopimeloyl-D-alanyl-D-alanine => UDP + Undecaprenyl-diphospho-N-acetylmuramoyl-(N-acetylglucosamine)-L-alanyl-D-glutamyl-meso-2,6-diaminopimeloyl-D-alanyl-D-alanine | system | 2.4.1.227 | BP3023 | -